One subsystem of Path2Models BMID000000142112, a genome-scale metabolic model of Geitlerinema sp. PCC 7407: 3 reactions and 2 genes.
The model assigns no subsystems; reactions are grouped by the KEGG pathway of their KEGG reaction, so a group may be only a fragment of its pathway. Arrows are two-way because the pipeline did not curate directions.

1. L-Valine:2-oxoglutarate aminotransferase, EC 2.6.1.42, 2.6.1.6
   3-methyl-2-oxobutanoate + L-glutamate ⇌ L-valine zwitterion + 2-oxoglutarate  (intracellular)
   Genes: GEI7407_2675 or GEI7407_0827

2. L-Isoleucine:2-oxoglutarate aminotransferase, EC 2.6.1.42, 2.6.1.67
   2-oxoglutarate + L-isoleucine zwitterion ⇌ (S)-3-methyl-2-oxovalerate + L-glutamate  (intracellular)
   Genes: GEI7407_2675

3. L-Leucine:2-oxoglutarate aminotransferase, EC 2.6.1.42, 2.6.1.6, 2.6.1.67
   4-methyl-2-oxopentanoate + L-glutamate ⇌ L-leucine zwitterion + 2-oxoglutarate  (intracellular)
   Genes: GEI7407_2675

Subsystem: Glucosinolate biosynthesis